A KEGG organism pathway
Organism: Klebsiella pneumoniae subsp. pneumoniae KPNIH32 (Prokaryotes > Bacteria > Enterobacteria > Klebsiella)
Projected from a reference pathway through KEGG orthologs, so not all of it need apply to this organism.

Reaction sequence 1:
1) Nitrate <=> Nitrite. Nitrite + Acceptor + H2O <=> Nitrate + Reduced acceptor (R00798, EC 1.7.99.-). Catalysed by nitrate reductase / nitrite oxidoreductase, alpha subunit: narZ (KPNIH32_14455), narZ (KPNIH32_16215); nitrate reductase / nitrite oxidoreductase, beta subunit: narH (KPNIH32_14460), narH (KPNIH32_16210); assimilatory nitrate reductase catalytic subunit: KPNIH32_16245; nitrate reductase gamma subunit: narI (KPNIH32_14470), narI (KPNIH32_16200).
2) Nitrite => Ammonia. Ammonia + 3 NAD+ + 2 H2O <=> Nitrite + 3 NADH + 3 H+ (R00787, EC 1.7.1.15, 1.7.1.4). Catalysed by nitrite reductase [NAD(P)H]: KPNIH32_16250; nitrite reductase (NADH) large subunit: KPNIH32_25595; nitrite reductase (NADH) small subunit: nirD (KPNIH32_25600). Alternatively: Ammonia + 3 NADP+ + 2 H2O <=> Nitrite + 3 NADPH + 3 H+ (R00789, EC 1.7.1.4). Catalysed by nitrite reductase [NAD(P)H]: KPNIH32_16250.

Further reactions:
* Nitrate => Nitrite. Nitrate + Hydroquinone <=> Nitrite + Quinone + H2O (R09497, EC 1.7.5.1). Catalysed by nitrate reductase / nitrite oxidoreductase, alpha subunit: narZ; nitrate reductase / nitrite oxidoreductase, beta subunit: narH; nitrate reductase gamma subunit: narI.
* Ammonia => L-Glutamine. ATP + L-Glutamate + Ammonia <=> ADP + Orthophosphate + L-Glutamine (R00253, EC 6.3.1.2). Catalysed by glutamine synthetase: glnA (KPNIH32_00155).
* L-Glutamate <=> Ammonia. L-Glutamate + NAD+ + H2O <=> 2-Oxoglutarate + Ammonia + NADH + H+ (R00243, EC 1.4.1.3). Catalysed by glutamate dehydrogenase (NAD(P)+): KPNIH32_12270.
* L-Glutamate <=> Ammonia. L-Glutamate + NADP+ + H2O <=> 2-Oxoglutarate + Ammonia + NADPH + H+ (R00248, EC 1.4.1.13, 1.4.1.3, 1.4.1.4). Catalysed by glutamate dehydrogenase (NAD(P)+): KPNIH32_12270; glutamate dehydrogenase (NADP+): KPNIH32_10840; glutamate synthase (NADPH) large chain: gltB (KPNIH32_24875); glutamate synthase (NADPH) small chain: KPNIH32_24880.
* L-Glutamine => L-Glutamate. 2 L-Glutamate + NADP+ <=> L-Glutamine + 2-Oxoglutarate + NADPH + H+ (R00114, EC 1.4.1.13). Catalysed by glutamate synthase (NADPH) large chain: gltB; glutamate synthase (NADPH) small chain: KPNIH32_24880.
* CO2 => HCO3-. HCO3- + H+ <=> CO2 + H2O (R10092, EC 4.2.1.1). Catalysed by carbonic anhydrase: KPNIH32_02925, KPNIH32_04555, KPNIH32_15170.
* Hydroxylamine => Ammonia. Ammonia + NAD+ + H2O <=> Hydroxylamine + NADH + H+ (R00143, EC 1.7.99.1). Catalysed by hydroxylamine reductase: KPNIH32_09300.
* 2-Nitropropane => Nitrite. Ethylnitronate + Oxygen + Reduced FMN <=> Acetaldehyde + Nitrite + FMN + H2O (R00025, EC 1.13.12.16). Catalysed by nitronate monooxygenase: KPNIH32_13200.

Other genes on the map:
* KPNIH32_14450: nitrate/nitrite transporter NarK [K02575]
* KPNIH32_16225: nitrate/nitrite transporter NarK [K02575]
* KPNIH32_16265: NrtA [K15576]
* KPNIH32_16260: nitrate ABC transporter permease [K15577]
* KPNIH32_16255: nitrate ABC transporter ATP-binding protein [K15578; EC 7.3.2.4]

Compounds on the reference map, across all species:
Oxygen; CO2; Ammonia; L-Glutamate; Formate; L-Glutamine; Nitrite; Carbamoyl phosphate; Hydroxylamine; Nitrate; HCO3-; Formamide; Nitric oxide; Nitrogen; Nitrile; Nitrous oxide; Cyanate; Carbamate; Hydrazine; Nitroalkane

The pathway described above: Nitrogen metabolism - Klebsiella pneumoniae subsp. pneumoniae KPNIH32
KEGG pathway kpg00910
Class: Metabolism > Energy metabolism

The biological process of the nitrogen cycle is a complex interplay among many microorganisms catalyzing different reactions, where nitrogen is found in various oxidation states ranging from +5 in nitrate to -3 in ammonia. The core nitrogen cycle involves four reduction pathways and two oxidation pathways. Nitrogen fixation is the process of reducing atmospheric molecular nitrogen to ammonia, a biologically useful reduced form incorporated into amino acids and other vital compounds. The ability of fixing atmospheric nitrogen by the nitrogenase enzyme complex is present in restricted prokaryotes (diazotrophs). The other reduction pathways are assimilatory nitrate reduction and dissimilatory nitrate reduction both for conversion to ammonia, and denitrification. Denitrification is a respiration in which nitrate or nitrite is reduced as a terminal electron acceptor under low oxygen or anoxic conditions, producing gaseous nitrogen compounds (N2, NO and N2O) to the atmosphere. The two oxidation pathways are nitrification and anaerobic ammonium oxidation (anammox). Nitrification is the oxidation of ammonia (NH3) with oxygen into nitrite followed by the oxidation of nitrite into nitrate. The first step is performed by ammonia-oxidizing microorganisms (e.g., Nitrosomonas and Nitrosococcus) and the second step by nitrite-oxidizing microorganisms (e.g., Nitrobacter). Anammox is a biochemical process of oxidizing ammonium (NH4+) into dinitrogen gas (N2) using nitrite as an electron acceptor. It occurs in the anammoxosome, a membrane bound compartment inside the cytoplasm, of anammox bacteria (e.g., Planctomycetes).

Modules complete in this genome:
* Assimilatory nitrate reduction, nitrate => ammonia (M00531)
* Dissimilatory nitrate reduction, nitrate => ammonia (M00530)

Related pathways:
* Arginine biosynthesis; Alanine, aspartate and glutamate metabolism; Cyanoamino acid metabolism; Glyoxylate and dicarboxylate metabolism; Methane metabolism; Other carbon fixation pathways
